One subsystem of AGORA2 Yersinia enterocolitica subsp palearctica Y11, a genome-scale metabolic model of Yersinia enterocolitica subsp palearctica Y11, version 2.01: 12 reactions and 15 genes.

1. S-Alkyl-L-cysteine S-oxide alkyl-sulfenate-lyase
   S-Alkyl-L-cysteine S-oxide <-> 2-aminoacrylic acid + Alkyl sulfenate  (cytosol)
   Genes: metC or metC or Y11_RS01630

2. Adenosine phosphosulfate reductase (Menaquinol), EC 1.8.4.8
   Menaquinol 8 + Phosphoadenosine phosphosulfate -> 2 H+ + Menaquinone 8 + adenosine 3,5-bismonophosphate(4-) + Sulfite  (cytosol)
   Genes: 930944.6.2275_12.peg

3. sulfite reductase (NADPH2), EC 1.8.1.2
   5 H+ + 3 NADPH + Sulfite -> 3 H2O + Hydrogen sulfide + 3 NADP+  (cytosol)
   Genes: 930944.6.2276_14.peg or 930944.6.2277_15.peg

4. Thiosulfate thiol sulfurtransferase
   2 Reduced glutathione + thiosulfate(2-) <-> Oxidized glutathione + Hydrogen sulfide + Sulfite  (cytosol)
   Genes: Y11_RS20345

5. Thiosulfate Sulfurtransferase, EC 2.8.1.1
   hydrogen cyanide + thiosulfate(2-) <-> H+ + Sulfite + thiocyanate  (cytosol)
   Genes: glpE

6. thiol-containing-reductant:hydroperoxide oxidoreductase
   2 Aryl thiol + Hydroperoxide <-> H2O + alcohol + Oxidized thiol-containing reductant (R-S-S-R)  (cytosol)
   Genes: bcp or Y11_RS09845

7. 2-mercaptoethanesulfonate,acetoacetate:NADP+ oxidoreductase
   Acetoacetate + Coenzyme M + NADP+ <-> CO2 + NADPH + 2-(2-Oxopropylthio)ethanesulfonate  (cytosol)
   Genes: trxB

8. S-Methyl-3-phospho-1-thio-D-glycerate phosphohydrolase
   H2O + S-Methyl-3-phospho-1-thio-D-glycerate <-> H+ + S-Methyl-1-thio-D-glycerate + phosphate  (cytosol)
   Genes: Y11_RS15275 or Y11_RS15275

9. Sulfate adenyltransferase, EC 2.7.7.4
   ATP + GTP + H2O + sulfate -> 5-adenylyl sulfate(2-) + GDP + phosphate + Diphosphate  (cytosol)
   Genes: (cysD or cysD) and cysN

10. Taurine dioxygenase, EC 1.14.11.17
   2-Oxoglutarate + O2 + Taurine -> Aminoacetaldehyde + CO2 + H+ + Sulfite + Succinate  (cytosol)
   Genes: tauD

11. AMP,sulfite:thioredoxin-disulfide oxidoreductase(adenosine-5-phosphosulfate-forming), EC 1.8.4.10
   H2O + Phosphoadenosine phosphosulfate + Reduced thioredoxin -> AMP + 2 H+ + phosphate + Sulfite + Oxidized thioredoxin  (cytosol)
   Genes: unknown gene and Y11_RS10800

12. Thioredoxin reductase (EC 1.8.1.9)
   H+ + NADPH + Oxidized thioredoxin <-> NADP+ + Reduced thioredoxin  (cytosol)
   Genes: trxB

Genes: metC, Y11_RS01630, 930944.6.2275_12.peg, bcp, Y11_RS09845, trxB, Y11_RS15275, Y11_RS10800, cysD, cysN, 930944.6.2276_14.peg, 930944.6.2277_15.peg, tauD, glpE, Y11_RS20345

Subsystem: Sulfur metabolism